B_fragilis_HM_712 (behzadk/ParaGEM): Citric Acid Cycle
Organism: an organism or community that the file does not name
8 reactions and 9 genes.
The model file names no subsystems; reactions are grouped by the subsystem or pathway that their identifiers have in BiGG, VMH, KEGG or MetaCyc, so a group may be only a fragment of its pathway.

1. Oxoglutarate dehydrogenase (dihydrolipoamide S-succinyltransferase) (AKGDb), EC 2.3.1.61
   CoA + S Succinyldihydrolipoamide -> Succinyl-CoA + Dihydrolipoamide  (cytosol)
   Genes: EIY49294_1

2. Succinyl-CoA synthetase (ADP-forming) (SUCOAS), EC 6.2.1.5
   ATP + CoA + Succinate <-> ADP + Phosphate + Succinyl-CoA  (cytosol)
   Genes: EIY47372_1 and EIY47373_1

3. Fumarase (FUM), EC 4.2.1.2
   Fumarate + H2O <-> L-Malate  (cytosol)
   Genes: EIY51229_1

4. Malate dehydrogenase (MDH), EC 1.1.1.37
   L-Malate + NAD+ <-> H+ + NADH + Oxaloacetate  (cytosol)
   Genes: EIY41557_1

5. Citrate synthase (CS), EC 2.3.3.3
   Acetyl-CoA + H2O + Oxaloacetate -> Citrate + CoA + H+  (cytosol)
   Genes: EIY43430_1

6. Aconitase (ACONT), EC 4.2.1.3
   Citrate <-> Isocitrate  (cytosol)
   Genes: EIY43432_1

7. Isocitrate dehydrogenase (NADP) (ICDHyr), EC 1.1.1.42
   Isocitrate + NADP+ <-> 2-Oxoglutarate + CO2 + NADPH  (cytosol)
   Genes: EIY43431_1

8. 2 oxoglutarate decarboxylase (OXGDC), EC 4.1.1.71
   2-Oxoglutarate + H+ -> CO2 + Succinic semialdehyde  (cytosol)
   Genes: EIY50521_1